One subsystem of SRR9206399.asm1 (Gibbons-Lab/2021_microbiome_course_data), a genome-scale metabolic model of an organism or community that the file does not name: 28 reactions and 31 genes.
The model file names no subsystems; reactions are grouped by the subsystem or pathway that their identifiers have in BiGG, VMH, KEGG or MetaCyc, so a group may be only a fragment of its pathway.

1. Adenylosuccinate synthase, EC 6.3.4.4
   L-Aspartate + GTP + IMP → N6-(1,2-Dicarboxyethyl)-AMP + GDP + 2 H+ + Phosphate  (cytosol)
   Genes: k141_47_16

2. Adenylsuccinate lyase, EC 4.3.2.2
   N6-(1,2-Dicarboxyethyl)-AMP ⇌ AMP + Fumarate  (cytosol)
   Genes: k141_55_282

3. Adenylosuccinate lyase, EC 4.3.2.2
   (S)-2-[5-Amino-1-(5-phospho-D-ribosyl)imidazole-4-carboxamido]succinate ⇌ 5-Amino-1-(5-Phospho-D-ribosyl)imidazole-4-carboxamide + Fumarate  (cytosol)
   Genes: k141_55_282

4. Phosphoribosylaminoimidazolecarboxamide formyltransferase, EC 2.1.2.3
   10-Formyltetrahydrofolate + 5-Amino-1-(5-Phospho-D-ribosyl)imidazole-4-carboxamide ⇌ 5-Formamido-1-(5-phospho-D-ribosyl)imidazole-4-carboxamide + 5,6,7,8-Tetrahydrofolate  (cytosol)
   Genes: k141_27_21 or k141_53_72

5. IMP cyclohydrolase, EC 2.1.2.3, 3.5.4.10
   H2O + IMP ⇌ 5-Formamido-1-(5-phospho-D-ribosyl)imidazole-4-carboxamide  (cytosol)
   Genes: k141_27_21 or k141_53_72

6. Phosphoribosylglycinamide formyltransferase, EC 2.1.2.2
   10-Formyltetrahydrofolate + N1-(5-Phospho-D-ribosyl)glycinamide ⇌ N2-Formyl-N1-(5-phospho-D-ribosyl)glycinamide + H+ + 5,6,7,8-Tetrahydrofolate  (cytosol)
   Genes: k141_31_139 or k141_44_19 or k141_49_120 or k141_53_319

7. Phosphoribosylformylglycinamidine synthase, EC 6.3.5.3
   ATP + N2-Formyl-N1-(5-phospho-D-ribosyl)glycinamide + L-Glutamine + H2O → ADP + 2-(Formamido)-N1-(5-phospho-D-ribosyl)acetamidine + L-Glutamate + 2 H+ + Phosphate  (cytosol)
   Genes: k141_91_13

8. Phosphoribosylaminoimidazole synthase, EC 6.3.3.1
   ATP + 2-(Formamido)-N1-(5-phospho-D-ribosyl)acetamidine → ADP + 5-amino-1-(5-phospho-D-ribosyl)imidazole + H+ + Phosphate  (cytosol)
   Genes: k141_44_19

9. Phosphoribosylaminoimidazole carboxylase, EC 6.3.4.18
   5-amino-1-(5-phospho-D-ribosyl)imidazole + ATP + Bicarbonate → 5-phosphoribosyl-5-carboxyaminoimidazole + ADP + H+ + Phosphate  (cytosol)
   Genes: k141_53_319 or k141_80_79

10. Phosphoribosylaminoimidazole carboxylase (mutase rxn), EC 5.4.99.18
   5-amino-1-(5-phospho-D-ribosyl)imidazole-4-carboxylate ⇌ 5-phosphoribosyl-5-carboxyaminoimidazole  (cytosol)
   Genes: k141_80_79

11. Fumarate dependent DHORD, EC 1.3.98.1
   (S)-Dihydroorotate + Fumarate → Orotate + Succinate  (cytosol)
   Genes: k141_40_37 or k141_57_7 or k141_78_87

12. Orotate phosphoribosyltransferase, EC 2.4.2.10
   Orotidine 5'-phosphate + Diphosphate ⇌ Orotate + 5-Phospho-alpha-D-ribose 1-diphosphate  (cytosol)
   Genes: k141_30_238

13. Glutamine phosphoribosyldiphosphate amidotransferase, EC 2.4.2.14
   L-Glutamine + H2O + 5-Phospho-alpha-D-ribose 1-diphosphate → L-Glutamate + Diphosphate + 5-Phospho-beta-D-ribosylamine  (cytosol)
   Genes: k141_53_112 or k141_69_14

14. Phosphoribosylglycinamide synthase, EC 6.3.4.13
   ATP + Glycine + 5-Phospho-beta-D-ribosylamine ⇌ ADP + N1-(5-Phospho-D-ribosyl)glycinamide + H+ + Phosphate  (cytosol)
   Genes: k141_44_19

15. GAR transformylase-T, EC 2.1.2.-
   ATP + Formate + N1-(5-Phospho-D-ribosyl)glycinamide → ADP + N2-Formyl-N1-(5-phospho-D-ribosyl)glycinamide + H+ + Phosphate  (cytosol)
   Genes: k141_49_120 or k141_53_319

16. Aspartate carbamoyltransferase, EC 2.1.3.2
   L-Aspartate + Carbamoyl phosphate → N-Carbamoyl-L-aspartate + H+ + Phosphate  (cytosol)
   Genes: k141_53_114 or k141_53_350 or (k141_29_31 and k141_53_350)

17. Dihydroorotase, EC 3.5.2.3
   (S)-Dihydroorotate + H2O ⇌ N-Carbamoyl-L-aspartate + H+  (cytosol)
   Genes: k141_29_31 or k141_30_82 or k141_53_114

18. CTP synthase (glutamine), EC 6.3.4.2
   ATP + L-Glutamine + H2O + UTP → ADP + CTP + L-Glutamate + 2 H+ + Phosphate  (cytosol)
   Genes: k141_53_185

19. Dihydoorotic acid dehydrogenase (quinone8)
   (S)-Dihydroorotate + Ubiquinone-8 → Orotate + Ubiquinol-8  (cytosol)
   Genes: k141_57_8 or k141_78_87 or (k141_57_7 and k141_57_8)

20. Dihydroorotic acid (menaquinone-8)
   (S)-Dihydroorotate + Menaquinone 8 → Menaquinol 8 + Orotate  (cytosol)
   Genes: k141_78_87 or (k141_57_7 and k141_57_8)

21. Dihydoorotic acid dehydrogenase  irreversible, EC 1.3.99.11
   (S)-Dihydroorotate + O2 → Hydrogen peroxide + Orotate  (cytosol)
   Genes: k141_57_7 or k141_78_87 or (k141_57_7 and k141_57_8)

22. IMP dehydrogenase, EC 1.1.1.205
   H2O + IMP + NAD+ → H+ + NADH + Xanthosine 5'-phosphate  (cytosol)
   Genes: k141_55_296

23. GMP synthase, EC 6.3.5.2
   ATP + Ammonium + Xanthosine 5'-phosphate → AMP + GMP + 2 H+ + Diphosphate  (cytosol)
   Genes: k141_13_89 or k141_51_10

24. Guanylate kinase  GMPdATP, EC 2.7.4.8
   DATP + GMP ⇌ DADP + GDP  (cytosol)
   Genes: k141_14_12

25. GMP synthase, EC 6.3.5.2
   ATP + L-Glutamine + H2O + Xanthosine 5'-phosphate → AMP + L-Glutamate + GMP + 2 H+ + Diphosphate  (cytosol)
   Genes: k141_13_89 or k141_51_10

26. Orotidine-5'-phosphate decarboxylase, EC 4.1.1.23
   H+ + Orotidine 5'-phosphate → CO2 + UMP  (cytosol)
   Genes: k141_12_72

27. Phosphoribosylaminoimidazolesuccinocarboxamide synthase, EC 6.3.2.6
   5-amino-1-(5-phospho-D-ribosyl)imidazole-4-carboxylate + L-Aspartate + ATP → (S)-2-[5-Amino-1-(5-phospho-D-ribosyl)imidazole-4-carboxamido]succinate + ADP + H+ + Phosphate  (cytosol)
   Genes: k141_13_131

28. YUMP synthetase
   Alpha-D-Ribose 5-phosphate + Uracil ⇌ H2O + Pseudouridine 5 phosphate  (cytosol)
   Genes: k141_44_74 or (k141_30_217 and k141_55_281)

Genes: k141_55_282, k141_47_16, k141_27_21, k141_53_72, k141_53_319, k141_80_79, k141_53_114, k141_53_350, k141_29_31, k141_53_185, k141_57_8, k141_78_87, k141_57_7, k141_40_37, k141_30_82, k141_31_139, k141_44_19, k141_49_120, k141_14_12, k141_53_112, k141_69_14, k141_13_89, k141_51_10, k141_55_296, k141_12_72, k141_30_238, k141_13_131, k141_91_13, k141_44_74, k141_30_217, k141_55_281

Subsystem: Purine and Pyrimidine Biosynthesis